R_torques (behzadk/ParaGEM): Pentose phosphate pathway
Organism: an organism or community that the file does not name
9 reactions and 9 genes.
The model file names no subsystems; reactions are grouped by the subsystem or pathway that their identifiers have in BiGG, VMH, KEGG or MetaCyc, so a group may be only a fragment of its pathway.

reaction | equation | compartment | EC | gene rule | PMID
EDA: 2-dehydro-3-deoxy-phosphogluconate aldolase | 2-Dehydro-3-deoxy-D-gluconate 6-phosphate → Glyceraldehyde 3-phosphate + Pyruvate | cytosol | 4.1.2.55 | EDK25513_1 | -
TKT1: Transketolase | Alpha-D-Ribose 5-phosphate + D-Xylulose 5-phosphate ⇌ Glyceraldehyde 3-phosphate + Sedoheptulose 7-phosphate | cytosol | 2.2.1.1 | EDK23554_1 and EDK23555_1 | -
TKT2: Transketolase | D-Erythrose 4-phosphate + D-Xylulose 5-phosphate ⇌ D-Fructose 6-phosphate + Glyceraldehyde 3-phosphate | cytosol | 2.2.1.1 | EDK23554_1 and EDK23555_1 | -
PFK_3: Phosphofructokinase (s7p) | ATP + Sedoheptulose 7-phosphate → ADP + H+ + Sedoheptulose 1,7-bisphosphate | cytosol | 2.7.1.11 | EDK23673_1 or EDK24493_1 or EDK24575_1 | -
FBA3: Sedoheptulose 1,7-bisphosphate D-glyceraldehyde-3-phosphate-lyase | Sedoheptulose 1,7-bisphosphate ⇌ Dihydroxyacetone phosphate + D-Erythrose 4-phosphate | cytosol | 4.1.2.13 | - | -
SBP: Sedoheptulose-bisphosphatase | H2O + Sedoheptulose 1,7-bisphosphate → Phosphate + Sedoheptulose 7-phosphate | cytosol | 3.1.3.37 | - | -
G6PI: Glucose 6 phosphate isomerase | D-Glucose 6-phosphate ⇌ Beta D glucose 6 phosphate | cytosol | 5.3.1.9 | EDK23549_1 | -
RPI: Ribose-5-phosphate isomerase | Alpha-D-Ribose 5-phosphate ⇌ D-Ribulose 5-phosphate | cytosol | 5.3.1.6 | EDK23861_1 | -
RPE: Ribulose 5-phosphate 3-epimerase | D-Ribulose 5-phosphate ⇌ D-Xylulose 5-phosphate | cytosol | 5.1.3.1 | EDK23840_1 | -

Genes: EDK25513_1, EDK23549_1, EDK23673_1, EDK24493_1, EDK24575_1, EDK23840_1, EDK23861_1, EDK23554_1, EDK23555_1